AGORA 1.03 Tannerella forsythia ATCC 43037: Pyruvate metabolism
Organism: Tannerella forsythia ATCC 43037
9 reactions and 10 genes.

1. acetate kinase, EC 2.7.2.1, 2.7.2.15
   acetate + ATP <=> Acetyl phosphate + ADP  (cytosol)
   Genes: g.26084.CDS.1826

2. phosphotransacetylase, EC 2.3.1.8
   Acetyl-CoA + phosphate <=> Acetyl phosphate + CoA  (cytosol)
   Genes: g.26084.CDS.1496

3. alcohol dehydrogenase (glycerol), EC 1.1.1.21, 1.1.1.72
   D-Glyceraldehyde + H+ + NADH <=> Glycerol + NAD+  (cytosol)
   Genes: g.26084.CDS.1303

4. alcohol dehydrogenase (butanol), EC 1.1.1, 1.1.1.-
   butanol + NAD+ <=> Butanal + H+ + NADH  (cytosol)
   Genes: unknown gene and g.26084.CDS.2566

5. S lactate acetaldehyde lyase formate forming, irreversible
   (S)-lactate => acetaldehyde + Formate  (cytosol)
   Genes: g.26084.CDS.1338

6. Methylglyoxal Synthase, EC 4.2.3.3
   Dihydroxyacetone phosphate => methylglyoxal + phosphate  (cytosol)
   Genes: g.26084.CDS.1513

7. phosphoenolpyruvate carboxylase, EC 4.1.1.31
   CO2 + H2O + Phosphoenolpyruvate => H+ + Oxaloacetate + phosphate  (cytosol)
   Genes: g.26084.CDS.2248

8. pyruvate formate lyase, EC 2.3.1.54
   CoA + pyruvate => Acetyl-CoA + Formate  (cytosol)
   Genes: g.26084.CDS.398 or g.26084.CDS.87

9. Pyruvate-flavodoxin oxidoreductase (EC 1.2.7.-)
   Acetyl-CoA + CO2 + Reduced ferredoxin <=> CoA + Oxidized ferredoxin + H+ + pyruvate  (cytosol)
   Genes: g.26084.CDS.2126

Genes: g.26084.CDS.1826, g.26084.CDS.1303, g.26084.CDS.2566, g.26084.CDS.1338, g.26084.CDS.1513, g.26084.CDS.398, g.26084.CDS.87, g.26084.CDS.2126, g.26084.CDS.2248, g.26084.CDS.1496